SRR9219925.asm1 (Gibbons-Lab/2021_microbiome_course_data): Anaplerotic Reactions
Organism: an organism or community that the file does not name
5 reactions and 3 genes.
The model file names no subsystems; reactions are grouped by the subsystem or pathway that their identifiers have in BiGG, VMH, KEGG or MetaCyc, so a group may be only a fragment of its pathway.

reaction | equation | compartment | EC | gene rule | PMID
Malic enzyme (NAD) | L-Malate + Nicotinamide adenine dinucleotide -> CO2 + Nicotinamide adenine dinucleotide - reduced + Pyruvate | cytosol | 1.1.1.38, 1.1.1.39 | k141_475_6 | -
Malic enzyme (NADP) | L-Malate + Nicotinamide adenine dinucleotide phosphate -> CO2 + Nicotinamide adenine dinucleotide phosphate - reduced + Pyruvate | cytosol | 1.1.1.40 | k141_475_6 | -
Inorganic diphosphatase | H2O + Diphosphate -> H+ + 2 Phosphate | cytosol | 3.6.1.1 | k141_878_17 | -
Inorganic triphosphatase | H2O + Inorganic triphosphate -> H+ + Phosphate + Diphosphate | cytosol | 3.6.1.25 | k141_878_17 | -
Phosphoenolpyruvate carboxykinase | ATP + Oxaloacetate -> ADP + CO2 + Phosphoenolpyruvate | cytosol | 4.1.1.49 | k141_501_88 | -